The Consensus Genome-Scale Metabolic Model of Yeast (hongzhonglu/digital_cell_course): Lysine metabolism
Organism: Saccharomyces cerevisiae S288C
8 reactions and 13 genes.

reaction | equation | compartment | EC | gene rule | PMID
r_0018: 2-aminoadipate transaminase | 2-oxoadipic acid + L-glutamate <-> 2-oxoglutarate + L-2-aminoadipate | cytoplasm | 2.6.1.39, 2.6.1.57, 2.6.1.7 | YER152C or ARO8 [YGL202W] or BNA3 [YJL060W] | 10714900, 19342587
r_0678: L-aminoadipate-semialdehyde dehydrogenase (NADPH) | ATP + H+ + L-2-aminoadipate + NADPH -> AMP + diphosphate + L-allysine + NADP(+) | cytoplasm | 1.2.1.31, 1.2.1.95, 2.7.8.7 | LYS2 [YBR115C] and LYS5 [YGL154C] | 3928261
r_0989: saccharopine dehydrogenase (NADP, L-glutamate forming) | H+ + L-allysine + L-glutamate + NADPH -> H2O + L-saccharopine + NADP(+) | cytoplasm | 1.5.1.10 | LYS9 [YNR050C] | 3123231
r_0988: saccharopine dehydrogenase (NAD, L-lysine forming) | H2O + L-saccharopine + NAD -> 2-oxoglutarate + H+ + L-lysine + NADH | cytoplasm | 1.5.1.7 | LYS1 [YIR034C] | 3928261
r_0027: 2-methylcitrate dehydratase | homocitrate <-> but-1-ene-1,2,4-tricarboxylic acid + H2O | mitochondrion | 4.2.1.36 | LYS4 [YDR234W] | 5908136
r_0542: homoacontinate hydratase | but-1-ene-1,2,4-tricarboxylic acid + H2O <-> homoisocitrate | mitochondrion | 4.2.1.36 | ACO2 [YJL200C] or LYS4 [YDR234W] | 2507177
r_0545: homoisocitrate dehydrogenase | homoisocitrate + NAD -> 2-oxoadipic acid + CO2 + NADH | mitochondrion | 1.1.1.87 | LYS12 [YIL094C] | 10714900
r_4193: S-Adenosyl-L-methionine:histone-L-lysine N6-methyltransferase | S-adenosyl-L-methionine + L-lysine-[histone] <-> H+ + S-adenosyl-L-homocysteine + N6-methyl-L-lysine-[histone] | nucleus | 2.1.1.43 | SET1 [YHR119W] or DOT1 [YDR440W] or SET2 [YJL168C] | -

Genes: YER152C, ARO8, BNA3, LYS4, ACO2, LYS12, LYS2, LYS5, LYS1, LYS9, SET1, DOT1, SET2